Reactions with no subsystem in Staphylococcus aureus subsp. aureus N315 (part 2 of 2)
Subsystem of Result_S_aureus_iSB619 (ankueken/SCC), a genome-scale metabolic model of Staphylococcus aureus subsp. aureus N315. It holds 222 reactions and 263 genes.

109. cytochrome oxidase bd (ubiquinol-8: 2 protons) (CYTBD)
   2 H+ [cytosol] + 0.5 O2 [cytosol] + Ubiquinol-8 [cytosol] => H2O [cytosol] + 2 H+ [extracellular space] + Ubiquinone-8 [cytosol]
   Genes: (SA0913) and (SA0910) and (SA0911) and (SA0937) and (SA0912) and (SA0938)
   Note: JLR
EC 1.10.2.2 and 1.9.3.1

110. Diacylglycerol kinase (DAGK_SA), EC 2.7.1.107
   0.02 1,2-Daicylglycerol (Saureus) + ATP => ADP + H+ + 0.02 phosphatidate (Saureus)  (cytosol)
   Genes: SA1398

111. diaminopimelate decarboxylase (DAPDC), EC 4.1.1.20
   meso-2,6-Diaminoheptanedioate + H+ => CO2 + L-Lysine  (cytosol)
   Genes: (SA1232) or (SA0119)

112. Lysyl-tRNA synthetase (LYSTRS), EC 6.1.1.6
   ATP + L-Lysine + tRNA(Lys) => AMP + L-Lysine-tRNA (Lys) + Diphosphate  (cytosol)
   Genes: SA0475

113. dCMP deaminase (DCMPDA), EC 3.5.4.12
   dCMP + H2O + H+ <=> dUMP + Ammonium  (cytosol)
   Genes: SA1417

114. deoxyguanylate kinase (dGMP:ATP) (DGK1), EC 2.7.4.8
   ATP + dGMP <=> ADP + dGDP  (cytosol)
   Genes: SA1052
   Note: Added EC- JLR

115. dihydroxy-acid dehydratase (2,3-dihydroxy-3-methylbutanoate) (DHAD1), EC 4.2.1.9
   (R)-2,3-Dihydroxy-3-methylbutanoate => 3-Methyl-2-oxobutanoate + H2O  (cytosol)
   Genes: SA1858

116. 1,4-dihydroxy-2-naphthoate octaprenyltransferase (DHNAOT)
   1,4-Dihydroxy-2-naphthoate + all-trans-Octaprenyl diphosphate => 2-Demethylmenaquinone 8 + CO2 + H+ + Diphosphate  (cytosol)
   Genes: SA0894
   Note: EC 2.5.1-; menA
Reaction is uncharged the loss of 2H (conversion from quinol to quinone form is thought to be spontaneous).

117. dihydroorotic acid (menaquinone-8) (DHORD5), EC 1.3.3.1
   (S)-Dihydroorotate + Menaquinone 8 => Menaquinol 8 + Orotate  (cytosol)
   Genes: SA2375

118. diaminohydroxyphosphoribosylaminopyrimidine deaminase (DHPPDA), EC 3.5.4.26
   2,5-Diamino-6-hydroxy-4-(5'-phosphoribosylamino)-pyrimidine + H2O + H+ => 5-Amino-6-(5'-phosphoribosylamino)uracil + Ammonium  (cytosol)
   Genes: SA1589

119. Dihydroneopterin triphosphate pyrophosphatase (DNTPPA), EC 3.6.1.67
   2-Amino-4-hydroxy-6-(erythro-1,2,3-trihydroxypropyl)dihydropteridine triphosphate + H2O => Dihydroneopterin monophosphate + H+ + Diphosphate  (cytosol)
   Genes: SA1313
   Note: JLR- Neidhardt pg 667

120. Dihydroneopterin monophosphate dephosphorylase (DNMPPA), EC 3.6.1, 3.6.1.-
   Dihydroneopterin monophosphate + H2O => Dihydroneopterin + Phosphate  (cytosol)
   Genes: SA1313
   Note: JLR- Neidhardt page 667

121. Deoxyribokinase (DRBK), EC 2.7.1.15
   ATP + Deoxyribose => 2-Deoxy-D-ribose 5-phosphate + ADP + H+  (cytosol)
   Genes: SA0258

122. deoxyribose-phosphate aldolase (DRPA), EC 4.1.2.4
   2-Deoxy-D-ribose 5-phosphate => Acetaldehyde + Glyceraldehyde 3-phosphate  (cytosol)
   Genes: (SA0133) or (SA1939)

123. phosphopentomutase 2 (deoxyribose) (PPM2), EC 5.4.2.7
   2-Deoxy-D-ribose 1-phosphate <=> 2-Deoxy-D-ribose 5-phosphate  (cytosol)
   Genes: SA0134

124. enolase (ENO), EC 4.2.1.11
   D-Glycerate 2-phosphate <=> H2O + Phosphoenolpyruvate  (cytosol)
   Genes: SA0731

125. pyruvate kinase (PYK), EC 2.7.1.40
   ADP + H+ + Phosphoenolpyruvate => ATP + Pyruvate  (cytosol)
   Genes: SA1520

126. iron (II) transport via ABC system (FE2abc)
   ATP [cytosol] + Fe2+ [extracellular space] + H2O [cytosol] => ADP [cytosol] + Fe2+ [cytosol] + H+ [cytosol] + Phosphate [cytosol]
   Genes: SA2337 or SA2369

127. Ferrochelatase (FCLT), EC 4.99.1.1
   Fe2+ + Protoporphyrin => 2 H+ + Protoheme  (cytosol)
   Genes: SA1651
   Note: tv
added Fe2+ to reactants and 2H+ to products

128. sirohydrochlorin ferrochelatase (SHCHF), EC 4.99.1.4
   Fe2+ + sirohydrochlorin => 3 H+ + Siroheme  (cytosol)
   Genes: SA2412
   Note: EC  4.99.1.4
AZ: corrected the official name

129. flavin reductase (FLVR), EC 1.5.1.30
   H+ + Nicotinamide adenine dinucleotide phosphate - reduced + Riboflavin => Nicotinamide adenine dinucleotide phosphate + Reduced riboflavin  (cytosol)
   Genes: SA2311
   Note: ecoli EC 1.6.8.1 - MKA

130. flavin reductase (NAD) (FLVRx), EC 1.5.1.30
   H+ + Nicotinamide adenine dinucleotide - reduced + Riboflavin => Nicotinamide adenine dinucleotide + Reduced riboflavin  (cytosol)
   Genes: SA2311
   Note: Added for Staph (SAB).  Annotation is not specific, so this reaction may or may not happen.

131. glycerol-3-phosphate dehydrogenase (ubiquinone-8) (G3PD5), EC 1.1.99.5
   Glycerol 3-phosphate + Ubiquinone-8 => Dihydroxyacetone phosphate + Ubiquinol-8  (cytosol)
   Genes: SA1142

132. UTP-glucose-1-phosphate uridylyltransferase (irreversible) (GALUi), EC 2.7.7.9
   D-Glucose 1-phosphate + H+ + UTP => Diphosphate + UDPglucose  (cytosol)
   Genes: SA2288
   Note: JLR - added irreversible form of GALU

133. glycerol teichoic acid synthesis (n=25, glucose sub) (TECA3S)
   N-Acetyl-D-glucosamine + 25 CDPglycerol + UDP-N-acetyl-D-mannosamine + 25 UDPglucose => 25 CMP + glycerol teichoic acid (n=25), unlinked, glucose substituted + 51 H+ + 26 UDP  (cytosol)
   Genes: (SA0593) and (SA0594) and (SA0596) and (SA0244) and (SA0523 or SA0522) and (SA0595 or SA0243) and (SA0592) and (SA0597)

134. minor teichoic acid synthesis (n=30) (TECA4S)
   30 H2O + 30 UDP-N-acetyl-D-galactosamine + 30 UDPglucose => 60 H+ + minor teichoic acid (acetylgalactosamine glucose phosphate, n=30) + 30 UDP + 30 UMP  (cytosol)
   Genes: (SA0594) and (SA0244) and (SA0595 or SA0243) and (SA0597) and (SA0593) and (SA0596) and (SA0522 or SA0523) and (SA0592)

135. UDPglucose 4-epimerase (UDPG4E), EC 5.1.3.2
   UDPglucose <=> UDPgalactose  (cytosol)
   Genes: SA0123

136. D-gluconate transport via proton symport, reversible (GLCNt2r)
   D-Gluconate [extracellular space] + H+ [extracellular space] <=> D-Gluconate [cytosol] + H+ [cytosol]
   Genes: SA2293

137. gluconokinase (GNK), EC 2.7.1.12
   ATP + D-Gluconate => 6-Phospho-D-gluconate + ADP + H+  (cytosol)
   Genes: SA2294

138. glucose-1-phosphate adenylyltransferase (GLGC), EC 2.7.7.27
   ATP + D-Glucose 1-phosphate + H+ => ADPglucose + Diphosphate  (cytosol)
   Genes: SA2288

139. Glyceraldehyde facilitated diffusion (GLYALDt)
   D-Glyceraldehyde [extracellular space] <=> D-Glyceraldehyde [cytosol]
   Genes: SA1140

140. glycerate dehydrogenase (GLYD), EC 1.1.1.29
   H+ + Hydroxypyruvate + Nicotinamide adenine dinucleotide - reduced <=> (R)-Glycerate + Nicotinamide adenine dinucleotide  (cytosol)
   Genes: SA2098
   Note: IF
reverse reaction of (HPYRRx)

141. H2O transport via diffusion (H2Ot)
   H2O [extracellular space] <=> H2O [cytosol]
   Note: renamed from H20t5 to H2Ot
NCD

142. 3-hydroxyacyl-CoA dehydrogenase (acetoacetyl-CoA) (HACD1), EC 1.1.1.35
   Acetoacetyl-CoA + H+ + Nicotinamide adenine dinucleotide - reduced <=> (S)-3-Hydroxybutanoyl-CoA + Nicotinamide adenine dinucleotide  (cytosol)
   Genes: SA0224
   Note: Same as EC 1.1.1.157

143. 3-hydroxyacyl-CoA dehydratase (3-hydroxybutanoyl-CoA) (ECOAH1), EC 4.2.1.17
   (S)-3-Hydroxybutanoyl-CoA <=> Crotonoyl-CoA + H2O  (cytosol)
   Genes: SA0224

144. HCO3 equilibration reaction (HCO3E), EC 4.2.1.1
   CO2 + H2O <=> H+ + Bicarbonate  (cytosol)
   Genes: SA2287

145. carbamoyl-phosphate synthase (glutamine-hydrolysing) (CBPS), EC 6.3.5.5
   2 ATP + L-Glutamine + H2O + Bicarbonate => 2 ADP + Carbamoyl phosphate + L-Glutamate + 2 H+ + Phosphate  (cytosol)
   Genes: SA1046 and SA1045

146. aspartate carbamoyltransferase (ASPCT), EC 2.1.3.2
   L-Aspartate + Carbamoyl phosphate => N-Carbamoyl-L-aspartate + H+ + Phosphate  (cytosol)
   Genes: SA1043

147. hexokinase (D-fructose:ATP) (HEX7), EC 2.7.1.1
   ATP + D-Fructose => ADP + D-Fructose 6-phosphate + H+  (cytosol)
   Genes: SA1845
   Note: D-Glucose, D-mannose, D-fructose, sorbitol and D-glucosamine can act as acceptors; ITP and dATP can act as donors. The liver isoenzyme has sometimes been called glucokinase.
Same as 2.7.1.4

148. histidase r (HISDr), EC 4.3.1.3
   L-Histidine <=> Ammonium + Urocanate  (cytosol)
   Genes: SA0008

149. urocanase (URCN), EC 4.2.1.49
   H2O + Urocanate => 4-Imidazolone-5-propanoate  (cytosol)
   Genes: SA2122

150. imidazolonepropionase (IZPN), EC 3.5.2.7
   4-Imidazolone-5-propanoate + H2O => N-Formimidoyl-L-glutamate + H+  (cytosol)
   Genes: SA2121

151. formimidoylglutamase (FGLU), EC 3.5.3.8
   N-Formimidoyl-L-glutamate + H2O + H+ => Formamide + L-Glutamate  (cytosol)
   Genes: SA2125

152. hydroxymethylbilane synthase (HMBS), EC 4.3.1.8
   H2O + 4 Porphobilinogen => Hydroxymethylbilane + 4 Ammonium  (cytosol)
   Genes: SA1494

153. homoserine dehydrogenase (NADPH) (HSDy), EC 1.1.1.3
   L-Homoserine + Nicotinamide adenine dinucleotide phosphate <=> L-Aspartate 4-semialdehyde + H+ + Nicotinamide adenine dinucleotide phosphate - reduced  (cytosol)
   Genes: SA1164

154. homoserine kinase (HSK), EC 2.7.1.39
   ATP + L-Homoserine => ADP + H+ + O-Phospho-L-homoserine  (cytosol)
   Genes: SA1166

155. threonine synthase (THRS), EC 4.2.3.1
   H2O + O-Phospho-L-homoserine => Phosphate + L-Threonine  (cytosol)
   Genes: SA1165

156. Threonyl-tRNA synthetase (THRTRS), EC 6.1.1.3
   ATP + L-Threonine + tRNA(Thr) => AMP + Diphosphate + L-Threonyl-tRNA(Thr)  (cytosol)
   Genes: SA1506

157. Isoleucyl-tRNA synthetase (ILETRS), EC 6.1.1.5
   ATP + L-Isoleucine + tRNA(Ile) => AMP + L-Isoleucyl-tRNA(Ile) + Diphosphate  (cytosol)
   Genes: SA1036

158. alpha-glucosidase (MALT), EC 3.2.1.20
   H2O + Maltose => 2 D-Glucose  (cytosol)
   Genes: SA1338

159. hexokinase (D-glucose:ATP) (HEX1), EC 2.7.1.1
   ATP + D-Glucose => ADP + D-Glucose 6-phosphate + H+  (cytosol)
   Genes: SA1377
   Note: D-Glucose, D-mannose, D-fructose, sorbitol and D-glucosamine can act as acceptors; ITP and dATP can act as donors. The liver isoenzyme has sometimes been called glucokinase. Reaction also associated with EC 2.7.1.2

160. phosphoglucomutase (PGMT), EC 5.4.2.2
   D-Glucose 1-phosphate <=> D-Glucose 6-phosphate  (cytosol)
   Genes: SA1965

161. Malate dehydrogenase (ubiquinone 8 as acceptor) (MDH2), EC 1.1.99.16
   L-Malate + Ubiquinone-8 => Oxaloacetate + Ubiquinol-8  (cytosol)
   Genes: SA2155

162. NADH dehydrogenase (ubiquinone-8 ) (NADH5), EC 1.6.5.3
   H+ + Nicotinamide adenine dinucleotide - reduced + Ubiquinone-8 => Nicotinamide adenine dinucleotide + Ubiquinol-8  (cytosol)
   Genes: SA0813 and SA1598 and SA0799 and SA0802 and SA0411 and SA0578
   Note: JLR- added quinone specific reaction, q8

163. NADH dehydrogenase (ubiquinone-8 & 3.5 protons) (NADH6), EC 1.6.5.3
   4.5 H+ [cytosol] + Nicotinamide adenine dinucleotide - reduced [cytosol] + Ubiquinone-8 [cytosol] => 3.5 H+ [extracellular space] + Nicotinamide adenine dinucleotide [cytosol] + Ubiquinol-8 [cytosol]
   Genes: SA0813 and SA1598 and SA0799 and SA0802 and SA0411 and SA0578

164. NAD kinase (NADK), EC 2.7.1.23
   ATP + Nicotinamide adenine dinucleotide => ADP + H+ + Nicotinamide adenine dinucleotide phosphate  (cytosol)
   Genes: SA0865

165. NAD synthase (nh3) (NADS1), EC 6.3.1.5
   ATP + Deamino-NAD+ + Ammonium => AMP + H+ + Nicotinamide adenine dinucleotide + Diphosphate  (cytosol)
   Genes: SA1728

166. NALN6
   2-Amino-3-phosphonopropanoate + N-Acetyl-L-2-amino-6-oxopimelate => 3-Phosphonopyruvate + N6-Acetyl-LL-2,6-diaminoheptanedioate  (cytosol)
   Genes: SA1544 or SA0902
   Note: SAB
inferred from KEGG--this is a logical combination of 2 rxns because the KEGG rxns don't come close to balancing
the name is unknown

167. nicotinamidase (NNAM), EC 3.5.1.19
   H2O + Nicotinamide => Nicotinate + Ammonium  (cytosol)
   Genes: SA1734

168. nitrite transport in via proton symport, reversible (NO2t2r)
   H+ [extracellular space] + Nitrite [extracellular space] <=> H+ [cytosol] + Nitrite [cytosol]
   Genes: SA0293

169. Nitrate reductase (Ubiquinol-8) (NO3R1), EC 1.7.99.4
   2 H+ [cytosol] + Nitrate [cytosol] + Ubiquinol-8 [cytosol] => H2O [cytosol] + 2 H+ [extracellular space] + Nitrite [cytosol] + Ubiquinone-8 [cytosol]
   Genes: (SA2185) and (SA2183) and (SA2184) and (SA2182)
   Note: JLR (assumed h2o is by-product)

170. D-nopaline dehydrogenase (NOPD), EC 1.5.1.19
   H2O + Nicotinamide adenine dinucleotide phosphate + D-Nopaline => 2-Oxoglutarate + L-Arginine + H+ + Nicotinamide adenine dinucleotide phosphate - reduced  (cytosol)
   Genes: SA2095
   Note: added for staph (SAB)

171. D-octopine dehydrogenase (OCTD)
   H2O + Nicotinamide adenine dinucleotide phosphate + Octopine => L-Arginine + H+ + Nicotinamide adenine dinucleotide phosphate - reduced + Pyruvate  (cytosol)
   Genes: SA2095
   Note: added for staph (SAB)

172. Pyruvate dehydrogenase (dihydrolipoamide dehydrogenase) reversible (PDHcr), EC 1.8.1.4
   Dihydrolipoamide + Nicotinamide adenine dinucleotide <=> H+ + Lipoamide + Nicotinamide adenine dinucleotide - reduced  (cytosol)
   Genes: SA1349 or SA0946

173. Phosphofructokinase (PFK_2), EC 2.7.1.11
   ATP + D-Tagatose 6-phosphate => ADP + H+ + D-Tagatose 1,6-biphosphate  (cytosol)
   Genes: SA1995
   Note: Also EC 2.7.1.144
JLR

174. phosphoglycerate mutase (PGM), EC 5.4.2.1
   D-Glycerate 2-phosphate <=> 3-Phospho-D-glycerate  (cytosol)
   Genes: SA0730 or SA0361 or SA2204

175. Phosphatidylglycerol synthase (Saureus) (PGSA_SA), EC 2.7.8.5
   0.02 CDPdiacylglycerol (Saureus) + Glycerol 3-phosphate <=> CMP + H+ + 0.02 Phosphatidylglycerophosphate (Saureus)  (cytosol)
   Genes: SA1126
   Note: SAB

not quite right

176. Phosphatidylglycerol phosphate phosphatase (Saureus) (PGPP_SA), EC 3.1.3.27
   H2O + 0.02 Phosphatidylglycerophosphate (Saureus) => 0.02 Phosphatidylglycerol (Saureus) + Phosphate  (cytosol)
   Genes: SA1250
   Note: SAB

not quite right

177. Cardiolipin Synthase (Saureus) (CLPNS_SA)
   0.04 Phosphatidylglycerol (Saureus) <=> 0.02 Cardiolipin (Saureus) + Glycerol  (cytosol)
   Genes: SA1891 or SA1155
   Note: SAB

not quite right

178. glycerol transport via channel (GLYCt)
   Glycerol [cytosol] <=> Glycerol [extracellular space]
   Genes: SA1140

179. inorganic diphosphatase (PPA), EC 3.6.1.1
   H2O + Diphosphate => H+ + 2 Phosphate  (cytosol)
   Genes: SA1735

180. phosphoribosyl-AMP cyclohydrolase (PRAMPC), EC 3.5.4.19
   H2O + 1-(5-Phosphoribosyl)-AMP => 1-(5-Phosphoribosyl)-5-[(5-phosphoribosylamino)methylideneamino]imidazole-4-carboxamide  (cytosol)
   Genes: SA2464

181. 1-(5-phosphoribosyl)-5-[(5-phosphoribosylamino)methylideneamino)imidazole-4-carboxamide isomerase (irreversible) (PRMICIi), EC 5.3.1.16
   1-(5-Phosphoribosyl)-5-[(5-phosphoribosylamino)methylideneamino]imidazole-4-carboxamide => 5-[(5-phospho-1-deoxyribulos-1-ylamino)methylideneamino]-1-(5-phosphoribosyl)imidazole-4-carboxamide  (cytosol)
   Genes: SA2466
   Note: JLR - added irreversible form of PRMICI

182. Imidazole-glycerol-3-phosphate synthase (IG3PS), EC 2.4.2.-, 4.1.3.-, 4.3.2.
   L-Glutamine + 5-[(5-phospho-1-deoxyribulos-1-ylamino)methylideneamino]-1-(5-phosphoribosyl)imidazole-4-carboxamide => 5-Amino-1-(5-Phospho-D-ribosyl)imidazole-4-carboxamide + D-erythro-1-(Imidazol-4-yl)glycerol 3-phosphate + L-Glutamate + H+  (cytosol)
   Genes: (SA2465) and (SA2467)
   Note: Essential in L-histidine synthesis: No definite EC number assigned: EC 2.4.2.-; HisF cyclase

183. imidazoleglycerol-phosphate dehydratase (IGPDH), EC 4.2.1.19
   D-erythro-1-(Imidazol-4-yl)glycerol 3-phosphate => H2O + 3-(Imidazol-4-yl)-2-oxopropyl phosphate  (cytosol)
   Genes: SA2468

184. Pyrazinamidase (PYRZAM), EC 3.5.1.107
   H2O + Maleamate => Maleate + Ammonium  (cytosol)
   Genes: SA1734
   Note: KEGG R03540 (EC 3.5.1.-)
Maleic acid + NH3 <=> Maleamate + H2O

185. L-ribulokinase (L-ribulose) (RBK_L1), EC 2.7.1.16
   ATP + L-Ribulose => ADP + H+ + L-Ribulose 5-phosphate  (cytosol)
   Genes: SA0510
   Note: Ribitol and L-arabinitol can also act as acceptors.

186. streptomycin 3"-adenylyltransferase (S3AdT), EC 2.7.7.47
   Streptomycin + ATP + H+ => 3"-Adenylylstreptomycin + Diphosphate  (cytosol)
   Genes: SA0765 or SA2385 or SA1481 or SA1952 or SA0049
   Note: Added for S. aureus (SAB)

187. sedoheptulose 7-phosphate isomerase (reversible) (S7PIr)
   Sedoheptulose 7-phosphate <=> D-Glycero-D-manno-heptose 7-phosphate  (cytosol)
   Genes: SA0306
   Note: JLR Kegg RXN R05645

SAB made reversible form for S. aureus

188. D-glycero-D-manno-heptose 7-phosphate kinase (GMHEPK)
   ATP + D-Glycero-D-manno-heptose 7-phosphate => ADP + D-Glycero-D-manno-heptose 1,7-bisphosphate + H+  (cytosol)
   Genes: SA0597
   Note: JLR- Kegg RXN R05646

189. D-glycero-D-manno-heptose 1,7-bisphosphate phosphatase (GMHEPPA)
   D-Glycero-D-manno-heptose 1,7-bisphosphate + H2O => D-Glycero-D-manno-heptose 1-phosphate + Phosphate  (cytosol)
   Genes: SA0513
   Note: JLR Kegg RXN R05647

190. D-glycero-D-manno-hepose 1-phosphate adenyltransferase (GMHEPAT), EC 2.7.7.70
   ATP + D-Glycero-D-manno-heptose 1-phosphate + H+ => ADP-D-glycero-D-manno-heptose + Diphosphate  (cytosol)
   Genes: SA0597
   Note: JLR Kegg RXN R05644

191. Free Fatty Acid composition for SA (SA_free_FA)
   7.7 Fatty acid (Iso-C17:0) + 18.1 Fatty acid (Anteiso-C17:0) + 19.3 Fatty acid (Iso-C15:0) + 32.7 Fatty acid (Anteiso-C15:0) + 4.7 Fatty acid (iso-C16:0) + 10.1 Hexadecanoate (n-C16:0) => SA Free Fatty Acids  (cytosol)
   Note: SAB--not balanced by any means--simply for use simplifying biomass

192. L-serine deaminase (rev) (SERD_Lr), EC 4.3.1.17
   L-Serine => Ammonium + Pyruvate  (cytosol)
   Genes: SA2319 and SA2318
   Note: Previous EC 4.2.1.13. Now EC 4.3.1.17
Made reversible to match kegg for staph

193. Seryl-tRNA synthetase (SERTRS), EC 6.1.1.11
   ATP + L-Serine + tRNA(Ser) => AMP + Diphosphate + L-Seryl-tRNA(Ser)  (cytosol)
   Genes: SA0009

194. 2-succinyl-6-hydroxy-2,4-cyclohexadiene 1-carboxylate synthase (SHCHCS2)
   Isochorismate + Succinate semialdehyde-thiamin diphosphate anion => 2-Succinyl-6-hydroxy-2,4-cyclohexadiene-1-carboxylate + Pyruvate + Thiamine diphosphate  (cytosol)
   Genes: SA0896

195. sirohydrochlorin dehydrogenase (NAD) (SHCHD2), EC 1.3.1.76
   dihydrosirohydrochlorin + Nicotinamide adenine dinucleotide => H+ + Nicotinamide adenine dinucleotide - reduced + sirohydrochlorin  (cytosol)
   Genes: SA2412
   Note: JLR- uses nad rather than nadp (SHCHD)
EC 1.3.1.76

196. O-succinylhomoserine lyase (L-cysteine) (SHSL1), EC 4.2.99.9
   L-Cysteine + O-Succinyl-L-homoserine => L-Cystathionine + H+ + Succinate  (cytosol)
   Genes: SA0347
   Note: new EC - EC 2.5.1.48
NJ

197. cystathionine b-lyase (CYSTL), EC 4.4.1.8
   L-Cystathionine + H2O => L-Homocysteine + Ammonium + Pyruvate  (cytosol)
   Genes: SA0346

198. methionine synthase (METS), EC 2.1.1.13
   5-Methyltetrahydrofolate + L-Homocysteine => H+ + L-Methionine + 5,6,7,8-Tetrahydrofolate  (cytosol)
   Genes: (SA0344) and (SA0345)

199. methionine adenosyltransferase (METAT), EC 2.5.1.6
   ATP + H2O + L-Methionine => S-Adenosyl-L-methionine + Phosphate + Diphosphate  (cytosol)
   Genes: SA1608

200. Adenosylmethionine decarboxylase (ADMDCr), EC 4.1.1.50
   S-Adenosyl-L-methionine + H+ <=> S-Adenosylmethioninamine + CO2  (cytosol)
   Note: JLR- added reversible form of ADMDC

201. URFGTT, EC 2.1.1.163, 2.1.1.201
   2-Octaprenyl-6-methoxy-1,4-benzoquinone + S-Adenosyl-L-methionine => 2-Octaprenyl-3-methyl-6-methoxy-1,4-benzoquinone + S-Adenosyl-L-homocysteine + H+  (cytosol)
   Genes: SA1303
   Note: R04990
EC 2.1.1.-

202. S-adenosylhomocysteine nucleosidase (AHCYSNS), EC 3.2.2.9
   S-Adenosyl-L-homocysteine + H2O => Adenine + S-Ribosyl-L-homocysteine  (cytosol)
   Genes: SA1427

203. Methionyl-tRNA synthetase (METTRS), EC 6.1.1.10
   ATP + L-Methionine + tRNA(Met) => AMP + L-Methionyl-tRNA (Met) + Diphosphate  (cytosol)
   Genes: (SA0448) or (SA1059 or SA0909)

204. 5-methyltetrahydropteroyltriglutamate-homocysteine S-methyltransferase (MHPGLUT), EC 2.1.1.14
   L-Homocysteine + 5-Methyltetrahydropteroyltri-L-glutamate => Tetrahydropteroyltri-L-glutamate + L-Methionine  (cytosol)
   Genes: SA0344

205. O-succinylhomoserine lyase (elimination), reversible (SHSL4r), EC 4.2.99.9
   H2O + O-Succinyl-L-homoserine <=> 2-Oxobutanoate + H+ + Ammonium + Succinate  (cytosol)
   Genes: SA0419

206. Squalene synthase (SQLS), EC 2.5.1.21
   2 Farnesyl diphosphate + H+ + Nicotinamide adenine dinucleotide phosphate - reduced => Nicotinamide adenine dinucleotide phosphate + 2 Diphosphate + Squalene  (cytosol)
   Genes: SA2348
   Note: This is a lumped reaction:
Rxn 1: 2 frdp -> 2 ppi + presqualene diphosphate
Rxn 2: presqualene diphosphate + NADPH -> squalene + NADP
NCD

207. succinate dehyrdogenase (SUCD4)
   Flavin adenine dinucleotide reduced + Ubiquinone-8 <=> Flavin adenine dinucleotide oxidized + Ubiquinol-8  (cytosol)
   Genes: (SA0996) and (SA0995) and (SA0994)

208. spectinomycin 3"-adenylyltransferase (Spt3AdT), EC 2.7.7.47
   Spectinomycin + ATP + H+ => 3''-Adenylylspectinomycin + Diphosphate  (cytosol)
   Genes: SA0765 or SA2385 or SA1481 or SA1952 or SA0049
   Note: added for staph (SAB)

209. UDP-N-acetylmuramoyl-L-alanyl-D-glutamyl-meso-2,6-diaminopimelate synthetase (UAAGDS), EC 6.3.2.13
   meso-2,6-Diaminoheptanedioate + ATP + UDP-N-acetylmuramoyl-L-alanyl-D-glutamate => ADP + H+ + Phosphate + UDP-N-acetylmuramoyl-L-alanyl-D-gamma-glutamyl-meso-2,6-diaminopimelate  (cytosol)
   Genes: SA0876 or SA1708

210. UDP-N-acetylglucosamine diphosphorylase (UAGDP), EC 2.7.7.23
   N-Acetyl-D-glucosamine 1-phosphate + H+ + UTP => Diphosphate + UDP-N-acetyl-D-glucosamine  (cytosol)
   Genes: (SA1974) or (SA0457)

211. Tag O reaction for initiation of teichoic acid (TAGO)
   2 H2O + UDP-N-acetyl-D-glucosamine => N-Acetyl-D-glucosamine + 2 H+ + Phosphate + UMP  (cytosol)

212. glycerol teichoic acid synthesis (no sub, n=25) (TECA1S)
   N-Acetyl-D-glucosamine + 25 CDPglycerol + UDP-N-acetyl-D-mannosamine => 25 CMP + glycerol teichoic acid (n=25), unlinked, unsubstituted + 26 H+ + UDP  (cytosol)
   Genes: (SA0594) and (SA0593) and (SA0596) and (SA0244) and (SA0522 or SA0523) and (SA0595 or SA0243) and (SA0592) and (SA0597)

213. UDP-N-acetylglucosamine 2-epimerase (UAG2E), EC 5.1.3.14
   UDP-N-acetyl-D-glucosamine <=> UDP-N-acetyl-D-mannosamine  (cytosol)
   Genes: (SA1913) or (SA0150 or SA0159)

214. UDP-N-acetyl-D-glucosamine 2-epimerase (Hydrolysis) (UAG2EMA), EC 5.1.3.14
   H2O + UDP-N-acetyl-D-glucosamine <=> N-Acetyl-D-mannosamine + H+ + UDP  (cytosol)
   Genes: (SA1913) or (SA0150 or SA0159)

215. UDP-N-acetylglucosamine 4-epimerase (UAG4Ei), EC 5.1.3.7
   UDP-N-acetyl-D-glucosamine => UDP-N-acetyl-D-galactosamine  (cytosol)

216. undecaprenyl-diphosphate synthase (UDPDPS), EC 2.5.1.31
   all trans Decaprenyl diphosphate + Isopentenyl diphosphate => Diphosphate + Undecaprenyl diphosphate  (cytosol)
   Genes: SA1103

217. NAD(P)H-flavin oxidoreductase (FLDO)
   Reduced FMN + Nicotinamide adenine dinucleotide phosphate => FMN + H+ + Nicotinamide adenine dinucleotide phosphate - reduced  (cytosol)
   Genes: SA0328 or SA0518
   Note: TDV; IT (06-07-04)  name changed

218. FMN reductase (FMNRx), EC 1.5.1.-, 1.5.1.36, 1.5.1.39
   FMN + H+ + Nicotinamide adenine dinucleotide - reduced => Reduced FMN + Nicotinamide adenine dinucleotide  (cytosol)
   Genes: SA0817
   Note: JLR
EC# 1.6.8.1  - MKA

219. formate transport in via proton symport (FORt2)
   Formate [extracellular space] + H+ [extracellular space] => Formate [cytosol] + H+ [cytosol]
   Genes: SA0293

220. formate transport out via proton antiport (FORt3)
   Formate [cytosol] + H+ [extracellular space] => Formate [extracellular space] + H+ [cytosol]
   Genes: SA0293

221. ribonucleoside-triphosphate reductase (UTP) (RNTR4), EC 1.17.4.2
   Reduced thioredoxin + UTP => dUTP + H2O + Oxidized thioredoxin  (cytosol)
   Genes: SA2410

222. thioredoxin reductase (NADPH) (TRDR), EC 1.8.1.9
   H+ + Nicotinamide adenine dinucleotide phosphate - reduced + Oxidized thioredoxin => Nicotinamide adenine dinucleotide phosphate + Reduced thioredoxin  (cytosol)
   Genes: SA2162 or SA0719